SRR9275485.asm1 (Gibbons-Lab/2021_microbiome_course_data): Methylglyoxal Metabolism
Organism: an organism or community that the file does not name
5 reactions and 6 genes.
The model file names no subsystems; reactions are grouped by the subsystem or pathway that their identifiers have in BiGG, VMH, KEGG or MetaCyc, so a group may be only a fragment of its pathway.

1. Aminoacetone:oxygen oxidoreductase(deaminating)(flavin-containing), EC 1.4.3.21, 1.4.3.4, 1.4.3.6
   Aminoacetone + H2O + O2 -> Hydrogen peroxide + Methylglyoxal + Ammonium  (cytosol)

2. Aldose reductase (methylglyoxal), EC 1.1.1.-
   H+ + Methylglyoxal + NADPH -> Acetol cytosol + NADP+  (cytosol)
   Genes: k141_135_72 or k141_14_22 or k141_50_79 or k141_89_128

3. Hydroxyacylglutathione hydrolase, EC 3.1.2.6
   H2O + (R)-S-Lactoylglutathione -> Reduced glutathione + H+ + D-Lactate  (cytosol)
   Genes: k141_26_68

4. Lacaldehyde reductase (R-propane-1,2-diol forming), EC 1.1.1.77
   H+ + D-Lactaldehyde + NADH <-> (R)-Propane-1,2-diol + NAD+  (cytosol)
   Genes: k141_50_69

5. Methylglyoxal synthase, EC 4.2.3.3
   Dihydroxyacetone phosphate -> Methylglyoxal + Phosphate  (cytosol)
   Genes: none (spontaneous)